Cardiolipin Biosynthesis CL(i-16:0/i-16:0/i-20:0/24:0) (PW467820)

Organism: Homo sapiens
Category: Metabolic

Description
Cardiolipin (CL) is an important component of the inner mitochondrial membrane where it constitutes about 20% of the total lipid composition. It is essential for the optimal function of numerous enzymes that are involved in mitochondrial energy metabolism (Wikipedia). Cardiolipin biosynthesis occurs mainly in the mitochondria, but there also exists an alternative synthesis route for CDP-diacylglycerol that takes place in the endoplasmic reticulum. This second route may supplement this pathway. All membrane-localized enzymes are coloured dark green in the image. First, dihydroxyacetone phosphate (or glycerone phosphate) from glycolysis is used by the cytosolic enzyme glycerol-3-phosphate dehydrogenase [NAD(+)] to synthesize sn-glycerol 3-phosphate. Second, the mitochondrial outer membrane enzyme glycerol-3-phosphate acyltransferase esterifies an acyl-group to the sn-1 position of sn-glycerol 3-phosphate to form 1-acyl-sn-glycerol 3-phosphate (lysophosphatidic acid or LPA). Third, the enzyme 1-acyl-sn-glycerol-3-phosphate acyltransferase converts LPA into phosphatidic acid (PA or 1,2-diacyl-sn-glycerol 3-phosphate) by esterifying an acyl-group to the sn-2 position of the glycerol backbone. PA is then transferred to the inner mitochondrial membrane to continue cardiolipin synthesis. Fourth, magnesium-dependent phosphatidate cytidylyltransferase catalyzes the conversion of PA into CDP-diacylglycerol. Fifth, CDP-diacylglycerol--glycerol-3-phosphate 3-phosphatidyltransferase synthesizes phosphatidylglycerophosphate (PGP). Sixth, phosphatidylglycerophosphatase and protein-tyrosine phosphatase dephosphorylates PGP to form phosphatidylglycerol (PG). Last, cardiolipin synthase catalyzes the synthesis of cardiolipin by transferring a phosphatidyl group from a second CDP-diacylglycerol to PG. It requires a divalent metal cation cofactor.

Reactions among these elements
1. Dihydroxyacetone phosphate + NADH => Glycerol 3-phosphate + NAD; catalyst: Glycerol-3-phosphate dehydrogenase [NAD(+)], cytoplasmic (GPD1)

Proteins
Glycerol-3-phosphate dehydrogenase [NAD(+)], cytoplasmic (GPD1, P21695); 1-Acyl-sn-glycerol-3-phosphate acyltransferase epsilon (AGPAT5, Q9NUQ2); Phosphatidate cytidylyltransferase 2 (CDS2, O95674); CDP-diacylglycerol--glycerol-3-phosphate 3-phosphatidyltransferase, mitochondrial (PGS1, Q32NB8); Phosphatidylglycerophosphatase and protein-tyrosine phosphatase 1 (PTPMT1, Q8WUK0); Cardiolipin synthase (CRLS1, Q9UJA2); Glycerol-3-phosphate acyltransferase

Genes in the diagram
GPAM

Metabolites
CDP-DG(i-16:0/i-16:0); Coenzyme A; Cytidine monophosphate; Cytidine triphosphate; Dihydroxyacetone phosphate; Glycerol 3-phosphate; Hydrogen Ion; Isohexadecanoyl-CoA; NAD; NADH; PG(16:0/16:0); Phosphate; Pyrophosphate; Water

References
PMID 16678169, PMID 21173190, PMID 22409430, PMID 16460752